One subsystem of 59750.5 (emmamglass/ProbioticsAndWomensHealth), a genome-scale metabolic model of Mycolicibacterium wolinskyi: 23 reactions and 37 genes.
The model file names no subsystems; reactions are grouped by the subsystem or pathway that their identifiers have in BiGG, VMH, KEGG or MetaCyc, so a group may be only a fragment of its pathway.
The model names genes by KEGG entries, such as lst:LSS_02669. These are probably homologs, not this organism's own genes.

1. Phsophatidyl-L-serine carboxy-lyase, EC 4.1.1.65
   ps_BS + H+ <-> CO2 + Phosphatidylethanolamine  (cytosol)
   Genes: lst:LSS_02669 or mdx:BTO20_04665 or tpar:AV541_04870

2. Phosphatidylethanolamine phosphatidohydrolase, EC 3.1.4.4
   Phosphatidylethanolamine + H2O <-> 1,2-diacyl-sn-glycerol 3-phosphate + H+ + Aminoethanol  (cytosol)
   Genes: nwa:Nwat_1713 or mmn:midi_00598 or bue:BRPE67_BCDS02640 or pspu:NA29_15260 or meso:BSQ44_02715

3. Ethanolamine Ammonia-Lyase (Acetaldehyde-Forming), EC 4.3.1.7
   Aminoethanol -> NH3 + Acetaldehyde  (cytosol)
   Genes: mgo:AFA91_26520 or msm:MSMEG_1554 or myv:G155_07765

4. Phosphatidylcholine phosphatidohydrolase, EC 3.1.4.4
   Lecithin + H2O <-> H+ + Choline + 1,2-diacyl-sn-glycerol 3-phosphate  (cytosol)
   Genes: nwa:Nwat_1713 or mmn:midi_00598 or bue:BRPE67_BCDS02640 or pspu:NA29_15260 or meso:BSQ44_02715

5. CTP:phosphatidate cytidyltransferase, EC 2.7.7.41
   CTP + 1,2-diacyl-sn-glycerol 3-phosphate <-> PPi + CDP-diacylglycerol  (cytosol)
   Genes: msm:MSMEG_2543

6. Cdp-Diacylglycerol:Phosphatidylglycerol 3-Phosphatidyltransferase, EC 2.7.8.-
   CDP-diacylglycerol + Phosphatidylglycerol <-> Cardiolipin + CMP + H+  (cytosol)
   Genes: msm:MSMEG_3652

7. cardiolipin synthase, EC 2.7.8.-
   2 Phosphatidylglycerol <-> Glycerol + Cardiolipin  (cytosol)
   Genes: caba:SBC2_45820 or hoh:Hoch_4078 or xph:XppCFBP6546_13635 or mdx:BTO20_29625

8. CDPdiacylglycerol:sn-glycerol-3-phosphate 3-phosphatidyltransferase, EC 2.7.8.5
   Glycerol-3-phosphate + CDP-diacylglycerol <-> Phosphatidylglycerophosphate + CMP + H+  (cytosol)
   Genes: mgo:AFA91_25200 or mgo:AFA91_26020

9. S-Adenosyl-L-methionine:phosphatidylethanolamine N-methyltransferase, EC 2.1.1.17
   S-Adenosyl-L-methionine + Phosphatidylethanolamine <-> Phosphatidyl-N-methylethanolamine + S-Adenosyl-homocysteine + H+  (cytosol)
   Genes: rhr:CKA34_05720 or ica:Intca_0345 or msa:Mycsm_00631 or mdn:JT25_010045 or chri:DK842_09400

10. S-Adenosyl-L-Methionine:Phosphatidyl-N-Dimethylethanolamine N-Methyltransferase, EC 2.1.1.71
   Phosphatidyl-N-dimethylethanolamine + S-Adenosyl-L-methionine <-> S-Adenosyl-homocysteine + H+ + Lecithin  (cytosol)
   Genes: rhr:CKA34_05720 or ica:Intca_0345 or msa:Mycsm_00631 or mdn:JT25_010045 or chri:DK842_09400

11. Phosphatidyl-N-Methylethanolamine N-Methyltransferase, EC 2.1.1.71
   S-Adenosyl-L-methionine + Phosphatidyl-N-methylethanolamine <-> S-Adenosyl-homocysteine + H+ + Phosphatidyl-N-dimethylethanolamine  (cytosol)
   Genes: rhr:CKA34_05720 or ica:Intca_0345 or msa:Mycsm_00631 or mdn:JT25_010045 or chri:DK842_09400

12. Ethanolamine-Phosphate Phosphate-Lyase (Deaminating; Acetaldehyde-Forming), EC 4.2.3.2
   Phosphoethanolamine + H2O -> Phosphate + NH3 + Acetaldehyde  (cytosol)
   Genes: mlt:VC82_1162

13. Geranylgeranyl Diphosphate:Sn-3-O-(Geranylgeranyl)Glycerol 1-Phosphate Geranylgeranyltransferase, EC 2.5.1.42
   sn-3-O-(Geranylgeranyl)glycerol 1-phosphate + Geranylgeranyl diphosphate -> 2,3-Bis-O-(geranylgeranyl)glycerol 1-phosphate + PPi + H+  (cytosol)
   Genes: leif:HF024_15430

14. L-2-Lysophosphatidylethanolamine aldehydohydrolase, EC 3.1.1.5
   L-1-Lysophosphatidylethanolamine + H2O <-> Carboxylic acid + H+ + Glycerophosphoethanolamine  (cytosol)
   Genes: aym:YM304_37040

15. 1-Acyl-sn-glycero-3-phosphoethanolamine aldehydohydrolase, EC 3.1.1.5
   L-2-Lysophosphatidylethanolamine + H2O <-> Carboxylic acid + H+ + Glycerophosphoethanolamine  (cytosol)
   Genes: aym:YM304_37040

16. 2-Lysophosphatidylcholine Acylhydrolase, EC 3.1.1.5
   2-Lysolecithin + H2O <-> Carboxylic acid + H+ + Glycerophosphocholine  (cytosol)
   Genes: aym:YM304_37040

17. Sn-Glycero-3-Phosphocholine Glycerophosphohydrolase, EC 3.1.4.2, 3.1.4.46
   Glycerophosphocholine + H2O -> H+ + Glycerol-3-phosphate + Choline  (cytosol)
   Genes: myv:G155_28775 or mgro:FZ046_03030

18. RXN-6841, EC 1.1.5.3, 1.1.99.5
   FAD + Glycerol-3-phosphate <-> Glycerone-phosphate + FADH2  (cytosol)
   Genes: slr:L21SP2_0612 or myv:G155_18600 or mdx:BTO20_04425 or msm:MSMEG_1736 or cpor:BED41_00390 or psee:FRP1_19600

19. 1.1.1.8-RXN, EC 1.1.1.94
   NAD + Glycerol-3-phosphate <-> NADH + H+ + Glycerone-phosphate  (cytosol)
   Genes: msb:LJ00_11900 or mgo:AFA91_32990

20. Glycerol-3-Phosphate Dehydrogenase (Nad(P)+)-(Nadp), EC 1.1.1.94
   NADP + Glycerol-3-phosphate <-> NADPH + H+ + Glycerone-phosphate  (cytosol)
   Genes: msb:LJ00_11900 or mgo:AFA91_32990

21. CTP:sn-glycerol-3-phosphate cytidylyltransferase, EC 2.7.7.39
   CTP + Glycerol-3-phosphate <-> CDPglycerol + PPi  (cytosol)

22. 2-Acyl-sn-glycero-3-phosphocholine acylhydrolase, EC 3.1.1.5
   3-Lysolecithin + H2O <-> H+ + Glycerophosphocholine + Fatty acid  (cytosol)
   Genes: aym:YM304_37040

23. Glycerophosphodiester phosphodiesterase (Glycerophosphoethanolamine), EC 3.1.4.2, 3.1.4.46
   Glycerophosphoethanolamine + H2O -> H+ + Glycerol-3-phosphate + Aminoethanol  (cytosol)
   Genes: myv:G155_28775 or mgro:FZ046_03030

Subsystem: Glycerophospholipid metabolism